output_orthofinder_from_UTI89 (PaulineGHG/aucomana): adenine and adenosine salvage V
Organism: an organism or community that the file does not name
3 reactions and 3 genes.

reaction | equation | compartment | EC | gene rule | PMID
adenosine deaminase | adenosine + H+ + H2O -> inosine + ammonium | cytosol | - | LF82_0033 | -
inosine-guanosine kinase | inosine + ATP -> H+ + IMP + ADP | cytosol | - | LF82_0936 | -
purine nucleoside phosphorylase | adenosine + phosphate <-> adenine + α-D-ribose-1-phosphate | cytosol | - | LF82_0467 | -

Genes: LF82_0033, LF82_0467, LF82_0936